Phosphatidylcholine Biosynthesis PC(20:3(8Z,11Z,14Z)/22:2(13Z,16Z)) (SMP0087093, PW088112)

Organism: Rattus norvegicus
Category: Metabolic
Propagated by homology from PW015572

Summary:
Phosphatidylcholines (PC) are a class of phospholipids that incorporate a phosphocholine headgroup into a diacylglycerol backbone. They are the most abundant phospholipid in eukaryotic cell membranes and has both structural and signalling roles. In eukaryotes, there exist two phosphatidylcholine biosynthesis pathways: the Kennedy pathway and the methylation pathway. The Kennedy pathway begins with the direct phosphorylation of free choline into phosphocholine followed by conversion into CDP-choline and subsequently phosphatidylcholine. It is the major synthesis route in animals. The methylation pathway involves the 3 successive methylations of phosphatidylethanolamine to form phosphatidylcholine. The first reaction of the Kennedy pathway involves the cytosol-localized enzyme choline/ethanolamine kinase catalyzing the conversion of choline into phosphocholine. Second, choline-phosphate cytidylyltransferase, localized to the endoplasmic reticulum membrane, catalyzes the conversion of phosphocholine to CDP-choline. Last, choline/ethanolaminephosphotransferase catalyzes phosphatidylcholine biosynthesis from CDP-choline. It requires either magnesium or manganese ions as cofactors. A parallel Kennedy pathway forms phosphatidylethanolamine from ethanolamine - the only difference being a different enzyme, ethanolamine-phosphate cytidylyltransferase, catalyzing the second step. Phosphatidylethanolamine is also synthesized from phosphatidylserine in the mitochondrial membrane by phosphatidylserine decarboxylase. Phosphatidylethanolamine funnels into the methylation pathway in which phosphatidylethanolamine N-methyltransferase (PEMT) then catalyzes three sequential N-methylation steps to convert phosphatidylethanolamine to phosphatidylcholine. PEMT uses S-adenosyl-L-methionine as a methyl donor.

Proteins:
Phosphatidylethanolamine N-methyltransferase (Pemt, Q08388); Phosphatidylserine decarboxylase proenzyme, mitochondrial (Pisd, D3ZAW2); Choline-phosphate cytidylyltransferase A (Pcyt1a, P19836); Ethanolamine-phosphate cytidylyltransferase (Pcyt2, O88637); Choline kinase alpha (Chka, Q01134); Cholinephosphotransferase 1 (Chpt1, Q66H21)

Metabolites:
Adenosine diphosphate; Adenosine triphosphate; CDP-Choline; CDP-Ethanolamine; Carbon dioxide; Choline; Cytidine monophosphate; Cytidine triphosphate; DG(20:3(8Z,11Z,14Z)/22:2(13Z,16Z)/0:0); Ethanolamine; Hydrogen Ion; O-Phosphoethanolamine; PC(20:3(8Z,11Z,14Z)/22:2(13Z,16Z)); PE(20:3(8Z,11Z,14Z)/22:2(13Z,16Z)); PE-NMe(20:3(8Z,11Z,14Z)/22:2(13Z,16Z)); PE-NMe2(20:3(8Z,11Z,14Z)/22:2(13Z,16Z)); PS(20:3(8Z,11Z,14Z)/22:2(13Z,16Z)); Phosphorylcholine; Pyrophosphate; S-Adenosylhomocysteine; S-Adenosylmethionine

Reactions:
1. PS(20:3(8Z,11Z,14Z)/22:2(13Z,16Z)) => Carbon dioxide + PE(20:3(8Z,11Z,14Z)/22:2(13Z,16Z)); enzyme: Phosphatidylserine decarboxylase proenzyme, mitochondrial (Pisd)
2. Transport: PE(20:3(8Z,11Z,14Z)/22:2(13Z,16Z)) [Endoplasmic Reticulum Membrane] => PE(20:3(8Z,11Z,14Z)/22:2(13Z,16Z)) [Mitochondrial membrane]
3. Transport: PE(20:3(8Z,11Z,14Z)/22:2(13Z,16Z)) [Mitochondrial Inner Membrane] => PE(20:3(8Z,11Z,14Z)/22:2(13Z,16Z)) [Mitochondrial membrane]
4. PE(20:3(8Z,11Z,14Z)/22:2(13Z,16Z)) + S-Adenosylmethionine => S-Adenosylhomocysteine + PE-NMe(20:3(8Z,11Z,14Z)/22:2(13Z,16Z)); enzyme: Phosphatidylethanolamine N-methyltransferase (Pemt)
5. PE-NMe(20:3(8Z,11Z,14Z)/22:2(13Z,16Z)) + S-Adenosylmethionine => S-Adenosylhomocysteine + PE-NMe2(20:3(8Z,11Z,14Z)/22:2(13Z,16Z)); enzyme: Phosphatidylethanolamine N-methyltransferase (Pemt); EC 2.1.1.71
6. PE-NMe2(20:3(8Z,11Z,14Z)/22:2(13Z,16Z)) + S-Adenosylmethionine => S-Adenosylhomocysteine + PC(20:3(8Z,11Z,14Z)/22:2(13Z,16Z)); enzyme: Phosphatidylethanolamine N-methyltransferase (Pemt); EC 2.1.1.71
7. Transport: PC(20:3(8Z,11Z,14Z)/22:2(13Z,16Z)) [Endoplasmic Reticulum Membrane] => PC(20:3(8Z,11Z,14Z)/22:2(13Z,16Z)) [Mitochondrial membrane]
8. Ethanolamine + Adenosine triphosphate => Adenosine diphosphate + Hydrogen Ion + O-Phosphoethanolamine; enzyme: Choline/ethanolamine kinase (Chka); EC 2.7.1.82
9. Cytidine triphosphate + O-Phosphoethanolamine => CDP-Ethanolamine + Pyrophosphate; enzyme: Ethanolamine-phosphate cytidylyltransferase (Pcyt2); EC 2.7.7.14
10. CDP-Ethanolamine + DG(20:3(8Z,11Z,14Z)/22:2(13Z,16Z)/0:0) => Cytidine monophosphate + PE(20:3(8Z,11Z,14Z)/22:2(13Z,16Z)); enzyme: Cholinephosphotransferase 1 (Chpt1)
11. Choline + Adenosine triphosphate => Adenosine diphosphate + Phosphorylcholine; enzyme: Choline/ethanolamine kinase (Chka)
12. Cytidine triphosphate + Phosphorylcholine => CDP-Choline + Pyrophosphate; enzyme: Choline-phosphate cytidylyltransferase (Pcyt1a); EC 2.7.7.15
13. CDP-Choline + DG(20:3(8Z,11Z,14Z)/22:2(13Z,16Z)/0:0) => Cytidine monophosphate + Hydrogen Ion + PC(20:3(8Z,11Z,14Z)/22:2(13Z,16Z)); enzyme: Cholinephosphotransferase 1 (Chpt1)